# Sulfur relay system - Trichoderma reesei QM6a
KEGG pathway tre04122
Organism: Trichoderma reesei QM6a (Eukaryotes > Fungi > Ascomycetes > Sordariomycetes)
Genes are placed on KEGG's reference pathway by orthology. The organism may not use every step.
Class: Genetic Information Processing > Folding, sorting and degradation

Ubiquitin and ubiquitin-like proteins (Ubls) are signalling messengers that control many cellular functions, such as cell proliferation, apoptosis, and DNA repair. It is suggested that Ub-protein modification evolved from prokaryotic sulfurtransfer systems. Molybdenum cofactor (Moco) and thiamin are sulfur-containing cofactors whose biosynthesis includes a key sulfur transfer step that uses unique sulfur carrier proteins, MoaD and ThiS. Ubiquitin, MoaD, and ThiS are all structurally related proteins whose C-termini are activated through adenylation by homologous E1-like enzymes. s2T biosynthesis may share similar chemistry with Moco and thiamin synthesis. In Saccharomyces cerevisiae, Urm1 and Uba4 function as part of a ubl protein conjugation system, though they have sequence homology to bacterial sulfur-transfer enzymes and the ability to function in sulfur transfer.

Interactions and regulation (reference wiring, genes placed by orthology):
- Key: -> activation, -| inhibition, => induced expression, =| repressed expression, --- binding, -+- dissociation, ..> indirect effect, -/- lost interaction, ... state change.
- TRIREDRAFT_75845 [iscS] -> TRIREDRAFT_78306 [TST]
- TRIREDRAFT_78306 [TST] -> TRIREDRAFT_57002 [MOCS3]
- TRIREDRAFT_5917 [CTU1] -> TRIREDRAFT_54722 [CTU2]
- TRIREDRAFT_75845 [iscS] -> TRIREDRAFT_57002 [MOCS3]
- TRIREDRAFT_53498 [URM1] -> TRIREDRAFT_57002 [MOCS3]; TRIREDRAFT_55351 [AHP1]
- TRIREDRAFT_54508 [MOCS2B] --- TRIREDRAFT_57002 [MOCS3]; TRIREDRAFT_63703 [MOCS2A]

Genes:
- TRIREDRAFT_75845: cysteine desulfurase [K04487; EC 2.8.1.7]
- TRIREDRAFT_78306: hypothetical protein [K01011; EC 2.8.1.1, 2.8.1.2]
- TRIREDRAFT_53498: hypothetical protein [K12161]
- TRIREDRAFT_57002: hypothetical protein [K11996; EC 2.7.7.80, 2.8.1.11]
- TRIREDRAFT_5917: hypothetical protein [K14168; EC 2.7.7.-]
- TRIREDRAFT_54722: hypothetical protein [K14169]
- TRIREDRAFT_55351: hypothetical protein [K14171; EC 1.11.1.24]
- TRIREDRAFT_63703: hypothetical protein [K21232]
- TRIREDRAFT_54508: hypothetical protein [K03635; EC 2.8.1.12]
- TRIREDRAFT_58837: hypothetical protein [K03639; EC 4.1.99.22]
